A KEGG organism pathway
Organism: Pseudomonas syringae pv. tagetis (Prokaryotes > Bacteria > other Gammaproteobacteria > Pseudomonas) (part 1 of 2)
Derived from the reference map by orthology, which does not show that the pathway is active here.

[Reaction sequence 1]
(1) beta-D-Glucose 6-phosphate <=> D-Glucono-1,5-lactone 6-phosphate. beta-D-Glucose 6-phosphate + NADP+ <=> D-Glucono-1,5-lactone 6-phosphate + NADPH + H+ (R02736, EC 1.1.1.363, 1.1.1.49). Catalysed by glucose-6-phosphate 1-dehydrogenase: zwf (MME58_05560), zwf (MME58_15225). Alternatively: beta-D-Glucose 6-phosphate + NAD+ <=> D-Glucono-1,5-lactone 6-phosphate + NADH + H+ (R10907, EC 1.1.1.363). Catalysed by glucose-6-phosphate 1-dehydrogenase: zwf.
(2) D-Glucono-1,5-lactone 6-phosphate <=> 6-Phospho-D-gluconate. D-Glucono-1,5-lactone 6-phosphate + H2O <=> 6-Phospho-D-gluconate (R02035, EC 3.1.1.31). Catalysed by 6-phosphogluconolactonase: pgl (MME58_05565); 6-phosphogluconolactonase: MME58_08325, MME58_13180, MME58_19505.
(3) 6-Phospho-D-gluconate <=> D-Ribulose 5-phosphate. 6-Phospho-D-gluconate + NADP+ <=> D-Ribulose 5-phosphate + CO2 + NADPH + H+ (R01528, EC 1.1.1.44). Catalysed by 6-phosphogluconate dehydrogenase: gnd (MME58_15230). Alternatively: 6-Phospho-D-gluconate + NAD+ <=> D-Ribulose 5-phosphate + CO2 + NADH + H+ (R10221, EC 1.1.1.343). Catalysed by 6-phosphogluconate dehydrogenase: gnd.
(4) D-Ribulose 5-phosphate <=> D-Xylulose 5-phosphate (R01529, EC 5.1.3.1). Catalysed by ribulose-phosphate 3-epimerase: rpe (MME58_23565).
(5) From the product of step 3: D-Ribulose 5-phosphate <=> D-Ribose 5-phosphate. D-Ribose 5-phosphate <=> D-Ribulose 5-phosphate (R01056, EC 5.3.1.6). Catalysed by ribose 5-phosphate isomerase A: rpiA (MME58_24795); ribose 5-phosphate isomerase B: rpiB (MME58_13505).
(6) D-Ribose 5-phosphate + D-Xylulose 5-phosphate <=> Sedoheptulose 7-phosphate + D-Glyceraldehyde 3-phosphate. Sedoheptulose 7-phosphate + D-Glyceraldehyde 3-phosphate <=> D-Ribose 5-phosphate + D-Xylulose 5-phosphate (R01641, EC 2.2.1.1). Catalysed by transketolase: MME58_05895, MME58_05900, MME58_11455, MME58_11460, tkt (MME58_24475).
(7) Sedoheptulose 7-phosphate + D-Glyceraldehyde 3-phosphate <=> D-Erythrose 4-phosphate + D-Fructose 6-phosphate (R08575, EC 2.2.1.2). Catalysed by transaldolase: tal (MME58_09765).
(8) D-Erythrose 4-phosphate + D-Xylulose 5-phosphate <=> D-Fructose 6-phosphate + D-Glyceraldehyde 3-phosphate. D-Fructose 6-phosphate + D-Glyceraldehyde 3-phosphate <=> D-Erythrose 4-phosphate + D-Xylulose 5-phosphate (R01067, EC 2.2.1.1). Catalysed by transketolase: MME58_05895, MME58_05900, MME58_11455, MME58_11460, tkt.
(9) D-Fructose 6-phosphate <=> alpha-D-Glucose 6-phosphate. alpha-D-Glucose 6-phosphate <=> D-Fructose 6-phosphate (R13199, EC 5.3.1.9). Catalysed by glucose-6-phosphate isomerase: pgi (MME58_03930).
(10) alpha-D-Glucose 6-phosphate <=> beta-D-Glucose 6-phosphate (R02739, EC 5.1.3.15, 5.3.1.9). Catalysed by glucose-6-phosphate 1-epimerase: MME58_25810; glucose-6-phosphate isomerase: pgi.

[Reaction sequence 2 (genes listed for only part of it)]
(1) L-Lysine <=> 5-Aminopentanamide. L-Lysine + Oxygen <=> 5-Aminopentanamide + CO2 + H2O (R00449, EC 1.13.12.2). Catalysed by lysine 2-monooxygenase: MME58_23860.
(2) 5-Aminopentanamide <=> 5-Aminopentanoate. 5-Aminopentanamide + H2O <=> 5-Aminopentanoate + Ammonia (R02273, EC 3.5.1.30). Catalysed by 5-aminopentanamidase: MME58_23865.
(3) 5-Aminopentanoate <=> 5-Oxopentanoate. 5-Aminopentanoate + 2-Oxoglutarate <=> 5-Oxopentanoate + L-Glutamate (R02274, EC 2.6.1.48). Catalysed by 4-aminobutyrate aminotransferase / (S)-3-amino-2-methylpropionate transaminase / 5-aminovalerate transaminase: gabT (MME58_00375); 5-aminovalerate/4-aminobutyrate aminotransferase: gabT (MME58_00080).
(4) 5-Oxopentanoate <=> Glutarate. 5-Oxopentanoate + NAD+ + H2O <=> Glutarate + NADH + H+ (R02401, EC 1.2.1.20). Catalysed by succinate-semialdehyde dehydrogenase / glutarate-semialdehyde dehydrogenase: gabD (MME58_00085), MME58_00385, MME58_12700.
(5) Glutarate + 2-Oxoglutarate <=> (S)-2-Hydroxyglutarate + Succinate. Reaction R12216. No gene is listed for this step.
(6) (S)-2-Hydroxyglutarate <=> 2-Oxoglutarate. (S)-2-Hydroxyglutarate + Quinone <=> 2-Oxoglutarate + Hydroquinone (R12217, EC 1.1.5.13). Catalysed by (S)-2-hydroxyglutarate dehydrogenase: lhgO (MME58_27230).
(7) From the product of step 4: Glutarate <=> Glutaryl-CoA. Glutarate + Succinyl-CoA <=> Glutaryl-CoA + Succinate (R13035, EC 2.8.3.-). Catalysed by glutaryl-CoA transferase: MME58_25655.
(8) Glutaryl-CoA <=> Crotonoyl-CoA. Glutaryl-CoA + Electron-transferring flavoprotein <=> Crotonoyl-CoA + Reduced electron-transferring flavoprotein + CO2 (R02488, EC 1.3.8.6). Catalysed by glutaryl-CoA dehydrogenase: MME58_25660.
(9) Crotonoyl-CoA <=> (S)-3-Hydroxybutanoyl-CoA. (S)-3-Hydroxybutanoyl-CoA <=> Crotonoyl-CoA + H2O (R03026, EC 4.2.1.17). Catalysed by enoyl-CoA hydratase: MME58_15435; 3-hydroxyacyl-CoA dehydrogenase / enoyl-CoA hydratase / 3-hydroxybutyryl-CoA epimerase / enoyl-CoA isomerase: fadB (MME58_16865).
(10) (S)-3-Hydroxybutanoyl-CoA <=> Acetoacetyl-CoA. (S)-3-Hydroxybutanoyl-CoA + NAD+ <=> Acetoacetyl-CoA + NADH + H+ (R01975, EC 1.1.1.35). Catalysed by 3-hydroxyacyl-CoA dehydrogenase / enoyl-CoA hydratase / 3-hydroxybutyryl-CoA epimerase / enoyl-CoA isomerase: fadB.
(11) Acetoacetyl-CoA <=> Acetyl-CoA. 2 Acetyl-CoA <=> CoA + Acetoacetyl-CoA (R00238, EC 2.3.1.16, 2.3.1.9). Catalysed by acetyl-CoA C-acetyltransferase: MME58_02880, MME58_03920, MME58_14240, MME58_15440; acetyl-CoA acyltransferase: fadA (MME58_16860).

[Reaction sequence 3]
(1) Oxaloacetate + Propanoyl-CoA <=> 2-Methylcitrate. 2-Methylcitrate + CoA <=> Propanoyl-CoA + Oxaloacetate + H2O (R00931, EC 2.3.3.5). Catalysed by 2-methylcitrate synthase: prpC (MME58_10695).
(2) 2-Methylcitrate <=> 2-Methyl-trans-aconitate. 2-Methylcitrate <=> 2-Methyl-trans-aconitate + H2O (R11263, EC 4.2.1.117). Catalysed by 2-methylcitrate dehydratase (2-methyl-trans-aconitate forming): acnD (MME58_10700).
(3) 2-Methyl-trans-aconitate <=> (Z)-But-2-ene-1,2,3-tricarboxylate (R11264, EC 5.3.3.-). Catalysed by 2-methylaconitate isomerase: prpF (MME58_10705).
(4) (Z)-But-2-ene-1,2,3-tricarboxylate <=> (2S,3R)-3-Hydroxybutane-1,2,3-tricarboxylate. (2S,3R)-3-Hydroxybutane-1,2,3-tricarboxylate <=> (Z)-But-2-ene-1,2,3-tricarboxylate + H2O (R04425, EC 4.2.1.99). Catalysed by aconitate hydratase 2 / 2-methylisocitrate dehydratase: acnB (MME58_08395); aconitate hydratase A / 2-methylisocitrate dehydratase: acnA (MME58_17430), acnA (MME58_19500).
(5) (2S,3R)-3-Hydroxybutane-1,2,3-tricarboxylate <=> Succinate. (2S,3R)-3-Hydroxybutane-1,2,3-tricarboxylate <=> Pyruvate + Succinate (R00409, EC 4.1.3.30). Catalysed by isocitrate/methylisocitrate lyase: aceA (MME58_16360); methylisocitrate lyase: prpB (MME58_10690).
(6) Succinate <=> Fumarate. Quinone + Succinate <=> Hydroquinone + Fumarate (R02164, EC 1.3.5.1). Catalysed by succinate dehydrogenase flavoprotein subunit: sdhA (MME58_10300); succinate dehydrogenase iron-sulfur subunit: MME58_10305; succinate dehydrogenase cytochrome b subunit: sdhC (MME58_10290); succinate dehydrogenase membrane anchor subunit: sdhD (MME58_10295).
(7) Fumarate <=> (S)-Malate. (S)-Malate <=> Fumarate + H2O (R01082, EC 4.2.1.2). Catalysed by fumarate hydratase, class I: MME58_20635; fumarate hydratase, class II: MME58_18830, MME58_21220.
(8) (S)-Malate <=> Oxaloacetate. (S)-Malate + Quinone <=> Oxaloacetate + Hydroquinone (R00361, EC 1.1.5.4). Catalysed by malate dehydrogenase (quinone): mqo (MME58_04830), mqo (MME58_12565).

[Reaction sequence 4]
(1) beta-D-Glucose 6-phosphate <=> D-Glucono-1,5-lactone 6-phosphate. Reaction R02736 (zwf), as in step 1 of reaction sequence 1.
(2) D-Glucono-1,5-lactone 6-phosphate <=> 6-Phospho-D-gluconate. Reaction R02035 (pgl, MME58_08325, MME58_13180, MME58_19505), as in step 2 of reaction sequence 1.
(3) 6-Phospho-D-gluconate <=> 2-Dehydro-3-deoxy-6-phospho-D-gluconate. 6-Phospho-D-gluconate <=> 2-Dehydro-3-deoxy-6-phospho-D-gluconate + H2O (R02036, EC 4.2.1.12). Catalysed by phosphogluconate dehydratase: edd (MME58_05505).
(4) 2-Dehydro-3-deoxy-6-phospho-D-gluconate <=> D-Glyceraldehyde 3-phosphate + Pyruvate (R05605, EC 4.1.2.14). Catalysed by 2-dehydro-3-deoxyphosphogluconate aldolase / (4S)-4-hydroxy-2-oxoglutarate aldolase: MME58_05570.

[Reaction sequence 5]
(1) Sulfate <=> Adenylyl sulfate. ATP + Sulfate <=> Diphosphate + Adenylyl sulfate (R00529, EC 2.7.7.4). Catalysed by bifunctional enzyme CysN/CysC: cysN (MME58_21090); sulfate adenylyltransferase subunit 2: cysD (MME58_21095).
(2) Adenylyl sulfate <=> 3'-Phosphoadenylyl sulfate. ATP + Adenylyl sulfate <=> ADP + 3'-Phosphoadenylyl sulfate (R00509, EC 2.7.1.25). Catalysed by adenylylsulfate kinase: cysC (MME58_26090); bifunctional enzyme CysN/CysC: cysN.
(3) 3'-Phosphoadenylyl sulfate <=> Sulfite. Thioredoxin + 3'-Phosphoadenylyl sulfate <=> Thioredoxin disulfide + Sulfite + Adenosine 3',5'-bisphosphate (R02021, EC 1.8.4.8). Catalysed by phosphoadenosine phosphosulfate reductase: MME58_10655.
(4) Sulfite <=> Hydrogen sulfide. Hydrogen sulfide + 3 NADP+ + 3 H2O <=> Sulfite + 3 NADPH + 3 H+ (R00858, EC 1.8.1.2). Catalysed by sulfite reductase (NADPH) flavoprotein alpha-component: MME58_21805; sulfite reductase (NADPH) hemoprotein beta-component: MME58_13010.

[Reaction sequence 6]
(1) Acetyl-CoA <=> Acetyl phosphate. Acetyl-CoA + Orthophosphate <=> CoA + Acetyl phosphate (R00230, EC 2.3.1.8). Catalysed by phosphate acetyltransferase: pta (MME58_04975).
(2) Acetyl phosphate <=> Acetate. ATP + Acetate <=> ADP + Acetyl phosphate (R00315, EC 2.7.2.1). Catalysed by acetate kinase: MME58_19120.

[Reaction sequence 7 (genes listed for only part of it)]
(1) CO2 + D-Ribulose 1,5-bisphosphate <=> 3-Phospho-D-glycerate. Reaction R00024. No gene is listed for this step.
(2) 3-Phospho-D-glycerate <=> 3-Phospho-D-glyceroyl phosphate. ATP + 3-Phospho-D-glycerate <=> ADP + 3-Phospho-D-glyceroyl phosphate (R01512, EC 2.7.2.3). Catalysed by phosphoglycerate kinase: MME58_24465.
(3) 3-Phospho-D-glyceroyl phosphate <=> D-Glyceraldehyde 3-phosphate. D-Glyceraldehyde 3-phosphate + Orthophosphate + NAD+ <=> 3-Phospho-D-glyceroyl phosphate + NADH + H+ (R01061, EC 1.2.1.12). Catalysed by glyceraldehyde 3-phosphate dehydrogenase (phosphorylating): gap (MME58_05500), MME58_09635.
(4) D-Glyceraldehyde 3-phosphate <=> Glycerone phosphate (R01015, EC 5.3.1.1). Catalysed by triosephosphate isomerase (TIM): tpiA (MME58_21390).
(5) D-Glyceraldehyde 3-phosphate + Glycerone phosphate <=> D-Fructose 1,6-bisphosphate. D-Fructose 1,6-bisphosphate <=> Glycerone phosphate + D-Glyceraldehyde 3-phosphate (R01068, EC 4.1.2.13). Catalysed by fructose-bisphosphate aldolase, class II: fba (MME58_24445).
(6) D-Fructose 1,6-bisphosphate <=> D-Fructose 6-phosphate. D-Fructose 1,6-bisphosphate + H2O <=> D-Fructose 6-phosphate + Orthophosphate (R00762, EC 3.1.3.11). Catalysed by fructose-1,6-bisphosphatase I: MME58_01460.
(7) D-Fructose 6-phosphate + D-Glyceraldehyde 3-phosphate <=> D-Erythrose 4-phosphate + D-Xylulose 5-phosphate. Reaction R01067 (MME58_05895, MME58_05900, MME58_11455, MME58_11460, tkt), as in step 8 of reaction sequence 1.
(8) D-Erythrose 4-phosphate + Glycerone phosphate <=> Sedoheptulose 1,7-bisphosphate. Sedoheptulose 1,7-bisphosphate <=> Glycerone phosphate + D-Erythrose 4-phosphate (R01829, EC 4.1.2.13). Catalysed by fructose-bisphosphate aldolase, class II: fba.
(9) From the product of step 7: D-Erythrose 4-phosphate + D-Fructose 6-phosphate <=> Sedoheptulose 7-phosphate + D-Glyceraldehyde 3-phosphate. Reaction R08575 (tal), as in step 7 of reaction sequence 1.
(10) From the product of step 8: Sedoheptulose 1,7-bisphosphate <=> Sedoheptulose 7-phosphate. Reaction R01845. No gene is listed for this step.
(11) Sedoheptulose 7-phosphate + D-Glyceraldehyde 3-phosphate <=> D-Ribose 5-phosphate + D-Xylulose 5-phosphate. Reaction R01641 (MME58_05895, MME58_05900, MME58_11455, MME58_11460, tkt), as in step 6 of reaction sequence 1.
(12) D-Ribose 5-phosphate <=> D-Ribulose 5-phosphate. Reaction R01056 (rpiA, rpiB), as in step 5 of reaction sequence 1.
(13) From the product of step 11: D-Xylulose 5-phosphate <=> D-Ribulose 5-phosphate. Reaction R01529 (rpe), as in step 4 of reaction sequence 1.
(14) D-Ribulose 5-phosphate <=> D-Ribulose 1,5-bisphosphate. Reaction R01523. No gene is listed for this step.

[Reaction sequence 8 (genes listed for only part of it)]
(1) Acetyl-CoA <=> Pyruvate. Reaction R01196 or R10866. No gene is listed for this step.
(2) Pyruvate <=> Phosphoenolpyruvate. ATP + Pyruvate + H2O <=> AMP + Phosphoenolpyruvate + Orthophosphate (R00199, EC 2.7.9.2). Catalysed by pyruvate, water dikinase: ppsA (MME58_10715).
(3) Phosphoenolpyruvate <=> Oxaloacetate. Orthophosphate + Oxaloacetate <=> H2O + Phosphoenolpyruvate + CO2 (R00345, EC 4.1.1.31). Catalysed by phosphoenolpyruvate carboxylase: ppc (MME58_06600).
  Alternative to steps 2-3: Pyruvate <=> Oxaloacetate. ATP + Pyruvate + HCO3- <=> ADP + Orthophosphate + Oxaloacetate (R00344, EC 6.4.1.1). Catalysed by pyruvate carboxylase subunit A: MME58_25895; pyruvate carboxylase subunit B: oadA (MME58_25890).
(4) Oxaloacetate <=> (S)-Malate. Reaction R00342. No gene is listed for this step.
(5) (S)-Malate <=> Fumarate. Reaction R01082 (MME58_20635, MME58_18830, MME58_21220), as in step 7 of reaction sequence 3.
(6) Fumarate <=> Succinate. Reaction R02164 (sdhA, MME58_10305, sdhC, sdhD), as in step 6 of reaction sequence 3.
(7) Succinate <=> Succinyl-CoA. ATP + Succinate + CoA <=> ADP + Orthophosphate + Succinyl-CoA (R00405, EC 6.2.1.5). Catalysed by succinyl-CoA synthetase alpha subunit: sucD (MME58_10330); succinyl-CoA synthetase beta subunit: sucC (MME58_10325).
(8) Succinyl-CoA <=> 2-Oxoglutarate. Reaction R01197. No gene is listed for this step.
(9) 2-Oxoglutarate <=> Isocitrate. Isocitrate + NADP+ <=> 2-Oxoglutarate + CO2 + NADPH + H+ (R00267, EC 1.1.1.42). Catalysed by isocitrate dehydrogenase: MME58_16320.
(10) Isocitrate <=> cis-Aconitate. Isocitrate <=> cis-Aconitate + H2O (R01900, EC 4.2.1.3). Catalysed by aconitate hydratase: acnA; aconitate hydratase 2 / 2-methylisocitrate dehydratase: acnB; aconitate hydratase A / 2-methylisocitrate dehydratase: acnA.
(11) cis-Aconitate <=> Citrate. Citrate <=> cis-Aconitate + H2O (R01325, EC 4.2.1.3). Catalysed by aconitate hydratase: acnA; aconitate hydratase 2 / 2-methylisocitrate dehydratase: acnB; aconitate hydratase A / 2-methylisocitrate dehydratase: acnA.
(12) Citrate <=> (3S)-Citryl-CoA. Reaction R01322. No gene is listed for this step.
(13) (3S)-Citryl-CoA <=> Oxaloacetate + Acetyl-CoA. Reaction R00354. No gene is listed for this step.

[Reaction sequence 9 (genes listed for only part of it)]
(1) L-Aspartate <=> 4-Phospho-L-aspartate. ATP + L-Aspartate <=> ADP + 4-Phospho-L-aspartate (R00480, EC 2.7.2.4). Catalysed by aspartate kinase: MME58_18260.
(2) 4-Phospho-L-aspartate <=> L-Aspartate 4-semialdehyde. L-Aspartate 4-semialdehyde + Orthophosphate + NADP+ <=> 4-Phospho-L-aspartate + NADPH + H+ (R02291, EC 1.2.1.11). Catalysed by aspartate-semialdehyde dehydrogenase: asd (MME58_10195).
(3) L-Aspartate 4-semialdehyde <=> L-2,4-Diaminobutanoate. L-Glutamate + L-Aspartate 4-semialdehyde <=> 2-Oxoglutarate + L-2,4-Diaminobutanoate (R06977, EC 2.6.1.76). Catalysed by diaminobutyrate-2-oxoglutarate transaminase: MME58_09985, MME58_13570.
(4) L-2,4-Diaminobutanoate <=> N(gamma)-Acetyldiaminobutyrate. Reaction R06978. No gene is listed for this step.
(5) N(gamma)-Acetyldiaminobutyrate <=> Ectoine. Reaction R06979. No gene is listed for this step.

[Reaction sequence 10]
(1) Nitrate <=> Nitrite. Nitrite + Acceptor + H2O <=> Nitrate + Reduced acceptor (R00798, EC 1.7.99.-). Catalysed by assimilatory nitrate reductase catalytic subunit: MME58_10760.
(2) Nitrite <=> Ammonia. Ammonia + 3 NAD+ + 2 H2O <=> Nitrite + 3 NADH + 3 H+ (R00787, EC 1.7.1.15). Catalysed by nitrite reductase (NADH) large subunit: nirB (MME58_15880); nitrite reductase (NADH) small subunit: nirD (MME58_15885).

[Further reactions]
  Acetyl-CoA <=> Malonyl-CoA. ATP + Acetyl-CoA + HCO3- <=> ADP + Orthophosphate + Malonyl-CoA (R00742, EC 6.4.1.2). Catalysed by acetyl-CoA carboxylase, biotin carboxylase subunit: accC (MME58_22575); acetyl-CoA carboxylase carboxyl transferase subunit alpha: accA (MME58_06800); acetyl-CoA carboxylase carboxyl transferase subunit beta: accD (MME58_08100); acetyl-CoA carboxylase biotin carboxyl carrier protein: MME58_14170, accB (MME58_22570); acetyl-CoA/propionyl-CoA/long-chain acyl-CoA carboxylase, biotin carboxylase, biotin carboxyl carrier protein: MME58_02140.
  3-Hydroxypropionyl-CoA <=> Propenoyl-CoA. 3-Hydroxypropionyl-CoA <=> Propenoyl-CoA + H2O (R03045, EC 4.2.1.17). Catalysed by enoyl-CoA hydratase: MME58_15435; 3-hydroxyacyl-CoA dehydrogenase / enoyl-CoA hydratase / 3-hydroxybutyryl-CoA epimerase / enoyl-CoA isomerase: fadB.
  Propenoyl-CoA <=> Propanoyl-CoA. Propanoyl-CoA + NADP+ <=> Propenoyl-CoA + NADPH + H+ (R00919, EC 1.3.1.-). Catalysed by acrylyl-CoA reductase (NADPH): MME58_14380.
  Propanoyl-CoA <=> (S)-Methylmalonyl-CoA. ATP + Propanoyl-CoA + HCO3- <=> ADP + Orthophosphate + (S)-Methylmalonyl-CoA (R01859, EC 6.4.1.3). Catalysed by acetyl-CoA/propionyl-CoA/long-chain acyl-CoA carboxylase, biotin carboxylase, biotin carboxyl carrier protein: MME58_02140.
  4-Hydroxy-2-oxopentanoate <=> Pyruvate + Acetaldehyde. Acetaldehyde + Pyruvate <=> 4-Hydroxy-2-oxopentanoate (R00750, EC 4.1.3.39). Catalysed by 4-hydroxy 2-oxovalerate aldolase: MME58_15655.
  Acetoacetyl-CoA <=> (R)-3-Hydroxybutanoyl-CoA. (R)-3-Hydroxybutanoyl-CoA + NADP+ <=> Acetoacetyl-CoA + NADPH + H+ (R01977, EC 1.1.1.36). Catalysed by acetoacetyl-CoA reductase: phbB (MME58_19525).
  (R)-3-Hydroxybutanoyl-CoA <=> Crotonoyl-CoA. (R)-3-Hydroxybutanoyl-CoA <=> Crotonoyl-CoA + H2O (R03027, EC 4.2.1.55). Catalysed by 3-hydroxybutyryl-CoA dehydratase: MME58_19665.
  Oxaloacetate + Acetyl-CoA <=> Citrate. Citrate + CoA <=> Acetyl-CoA + H2O + Oxaloacetate (R00351, EC 2.3.3.1, 2.3.3.5). Catalysed by citrate synthase: gltA (MME58_10285); 2-methylcitrate synthase: prpC.
  Isocitrate <=> Oxalosuccinate. Isocitrate + NADP+ <=> Oxalosuccinate + NADPH + H+ (R01899, EC 1.1.1.42). Catalysed by isocitrate dehydrogenase: MME58_16320.
  Oxalosuccinate <=> 2-Oxoglutarate. Oxalosuccinate <=> 2-Oxoglutarate + CO2 (R00268, EC 1.1.1.42). Catalysed by isocitrate dehydrogenase: MME58_16320.
  2-Oxoglutarate <=> L-Glutamate. L-Glutamate + NADP+ + H2O <=> 2-Oxoglutarate + Ammonia + NADPH + H+ (R00248, EC 1.4.1.13). Catalysed by glutamate synthase (NADPH) large chain: gltB (MME58_01680); glutamate synthase (NADPH) small chain: MME58_01685.
  Delta1-Piperideine-2-carboxylate <=> L-Pipecolate. L-Pipecolate + NADP+ <=> Delta1-Piperideine-2-carboxylate + NADPH + H+ (R02203, EC 1.5.1.21). Catalysed by delta1-piperideine-2-carboxylate reductase: MME58_10980.
  L-Pipecolate <=> (S)-2,3,4,5-Tetrahydropyridine-2-carboxylate. (S)-2,3,4,5-Tetrahydropyridine-2-carboxylate <=> L-Pipecolate (R08414). Catalysed by L-pipecolate oxidase: MME58_18030.
  L-2-Aminoadipate <=> 2-Oxoadipate. L-2-Aminoadipate + 2-Oxoglutarate <=> 2-Oxoadipate + L-Glutamate (R01939, EC 2.6.1.39). Catalysed by 2-aminoadipate transaminase: MME58_18040.
  2-Oxoadipate <=> (R)-2-Hydroxyglutarate. 2-Oxoadipate + Oxygen <=> (R)-2-Hydroxyglutarate + CO2 (R13011, EC 1.13.11.93). Catalysed by 2-oxoadipate dioxygenase/decarboxylase: MME58_18045.
  (R)-2-Hydroxyglutarate <=> 2-Oxoglutarate (R13036, EC 1.1.-.-). Catalysed by (R)-2-hydroxyglutarate dehydrogenase: MME58_13375.
  Glycine <=> L-Serine. 5,10-Methylenetetrahydrofolate + Glycine + H2O <=> Tetrahydrofolate + L-Serine (R00945, EC 2.1.2.1). Catalysed by glycine hydroxymethyltransferase: MME58_21965, MME58_24100.
  Hydroxypyruvate <=> D-Glycerate. D-Glycerate + NAD+ <=> Hydroxypyruvate + NADH + H+ (R01388, EC 1.1.1.81). Catalysed by glyoxylate/hydroxypyruvate/2-ketogluconate reductase: MME58_05175; glyoxylate/hydroxypyruvate reductase: MME58_00380.
  D-Glycerate <=> 2-Phospho-D-glycerate. D-Glycerate + ATP <=> 2-Phospho-D-glycerate + ADP (R08572, EC 2.7.1.165). Catalysed by glycerate 2-kinase: MME58_15960.
  2-Phospho-D-glycerate <=> Phosphoenolpyruvate. 2-Phospho-D-glycerate <=> Phosphoenolpyruvate + H2O (R00658, EC 4.2.1.11). Catalysed by enolase 1/2/3: eno (MME58_06820), eno (MME58_26910).
  trans-Cinnamate <=> cis-3-(3-Carboxyethenyl)-3,5-cyclohexadiene-1,2-diol. trans-Cinnamate + Oxygen + NADH + H+ <=> cis-3-(3-Carboxyethenyl)-3,5-cyclohexadiene-1,2-diol + NAD+ (R06783, EC 1.14.12.19). Catalysed by 3-phenylpropionate/trans-cinnamate dioxygenase ferredoxin reductase component: MME58_14750; 3-phenylpropionate/trans-cinnamate dioxygenase ferredoxin component: MME58_14755.
  p-Tolualdehyde <=> Toluate. p-Tolualdehyde + NADP+ + H2O <=> Toluate + NADPH + H+ (R05289, EC 1.2.1.28). Catalysed by benzaldehyde dehydrogenase (NAD): MME58_14285.
  2-Methylbenzaldehyde <=> o-Toluate. 2-Methylbenzaldehyde + NADP+ + H2O <=> o-Toluate + NADPH + H+ (R05663, EC 1.2.1.28). Catalysed by benzaldehyde dehydrogenase (NAD): MME58_14285.
  3-Methylbenzaldehyde <=> m-Methylbenzoate. 3-Methylbenzaldehyde + NADP+ + H2O <=> m-Methylbenzoate + NADPH + H+ (R05664, EC 1.2.1.28). Catalysed by benzaldehyde dehydrogenase (NAD): MME58_14285.
  5-Carboxy-2-pentenoyl-CoA <=> (3S)-3-Hydroxyadipyl-CoA. 5-Carboxy-2-pentenoyl-CoA + H2O <=> (3S)-3-Hydroxyadipyl-CoA (R06942, EC 4.2.1.17). Catalysed by enoyl-CoA hydratase: MME58_15435; 3-hydroxyacyl-CoA dehydrogenase / enoyl-CoA hydratase / 3-hydroxybutyryl-CoA epimerase / enoyl-CoA isomerase: fadB.
  (3S)-3-Hydroxyadipyl-CoA <=> 3-Oxoadipyl-CoA. (3S)-3-Hydroxyadipyl-CoA + NAD+ <=> 3-Oxoadipyl-CoA + NADH + H+ (R06941, EC 1.1.1.35). Catalysed by 3-hydroxyacyl-CoA dehydrogenase / enoyl-CoA hydratase / 3-hydroxybutyryl-CoA epimerase / enoyl-CoA isomerase: fadB.
  3-Oxoadipyl-CoA <=> Succinyl-CoA. Succinyl-CoA + Acetyl-CoA <=> CoA + 3-Oxoadipyl-CoA (R00829, EC 2.3.1.16, 2.3.1.174). Catalysed by acetyl-CoA acyltransferase: fadA; 3-oxoadipyl-CoA thiolase: pcaF (MME58_20535).
  Acetate <=> Acetyl-CoA. ATP + Acetate + CoA <=> AMP + Diphosphate + Acetyl-CoA (R00235, EC 6.2.1.1). Catalysed by acetyl-CoA synthetase: acs (MME58_18345).
  10-Formyltetrahydrofolate <=> 5,10-Methenyltetrahydrofolate. 5,10-Methenyltetrahydrofolate + H2O <=> 10-Formyltetrahydrofolate + H+ (R01655, EC 3.5.4.9). Catalysed by methylenetetrahydrofolate dehydrogenase (NADP+) / methenyltetrahydrofolate cyclohydrolase: folD (MME58_08480), folD (MME58_11655).
  5,10-Methenyltetrahydrofolate <=> 5,10-Methylenetetrahydrofolate. 5,10-Methylenetetrahydrofolate + NADP+ <=> 5,10-Methenyltetrahydrofolate + NADPH (R01220, EC 1.5.1.5). Catalysed by methylenetetrahydrofolate dehydrogenase (NADP+) / methenyltetrahydrofolate cyclohydrolase: folD.
  5,10-Methylenetetrahydrofolate <=> 5-Methyltetrahydrofolate. 5-Methyltetrahydrofolate + NAD+ <=> 5,10-Methylenetetrahydrofolate + NADH + H+ (R07168, EC 1.5.1.54). Catalysed by methylenetetrahydrofolate reductase (NADH): metF (MME58_01930).
  D-Galactonate <=> 2-Dehydro-3-deoxy-D-galactonate. D-Galactonate <=> 2-Dehydro-3-deoxy-D-galactonate + H2O (R03033, EC 4.2.1.6). Catalysed by galactonate dehydratase: dgoD (MME58_10210).
  2-Dehydro-3-deoxy-D-gluconate <=> 2-Dehydro-3-deoxy-6-phospho-D-gluconate. ATP + 2-Dehydro-3-deoxy-D-gluconate <=> ADP + 2-Dehydro-3-deoxy-6-phospho-D-gluconate (R01541, EC 2.7.1.45). Catalysed by 2-dehydro-3-deoxygluconokinase: MME58_13260.
  3-Oxopropanoate <=> Acetyl-CoA. 3-Oxopropanoate + CoA + NAD+ <=> Acetyl-CoA + CO2 + NADH + H+ (R00705, EC 1.2.1.18, 1.2.1.27). Catalysed by malonate-semialdehyde dehydrogenase (acetylating) / methylmalonate-semialdehyde dehydrogenase: MME58_03040, MME58_03105, MME58_16770.
  3-Oxopropanoate <=> Acetyl-CoA. 3-Oxopropanoate + CoA + NADP+ <=> Acetyl-CoA + CO2 + NADPH + H+ (R00706, EC 1.2.1.18). Catalysed by malonate-semialdehyde dehydrogenase (acetylating) / methylmalonate-semialdehyde dehydrogenase: MME58_03040, MME58_03105, MME58_16770.
  Oxaloacetate <=> Phosphoenolpyruvate. ATP + Oxaloacetate <=> ADP + Phosphoenolpyruvate + CO2 (R00341, EC 4.1.1.49). Catalysed by phosphoenolpyruvate carboxykinase (ATP): MME58_00470.
  (S)-Malate <=> Pyruvate + CO2. (S)-Malate + NADP+ <=> Pyruvate + CO2 + NADPH + H+ (R00216, EC 1.1.1.40). Catalysed by malate dehydrogenase (oxaloacetate-decarboxylating)(NADP+): MME58_01630.
  2-Oxo-2,3-dihydrofuran-5-acetate <=> 3-Oxoadipate. 2-Oxo-2,3-dihydrofuran-5-acetate + H2O <=> 3-Oxoadipate (R02991, EC 3.1.1.24). Catalysed by 3-oxoadipate enol-lactonase: pcaD (MME58_15310), MME58_19620, MME58_26575.
  3-(Methylthio)propanoyl-CoA <=> 3-(Methylthio)acryloyl-CoA. 3-(Methylthio)propanoyl-CoA + Acceptor <=> 3-(Methylthio)acryloyl-CoA + Reduced acceptor (R11130, EC 1.3.99.41). Catalysed by 3-(methylsulfanyl)propanoyl-CoA dehydrogenase: MME58_23910, MME58_23920.
  Benzaldehyde <=> Benzoate. Benzaldehyde + NAD+ + H2O <=> Benzoate + NADH + H+ (R01419, EC 1.2.1.28). Catalysed by benzaldehyde dehydrogenase (NAD): MME58_14285.
  Acetaldehyde <=> Acetate. Acetaldehyde + NAD+ + H2O <=> Acetate + NADH + H+ (R00710, EC 1.2.1.3). Catalysed by aldehyde dehydrogenase (NAD+): MME58_17420, MME58_18085.
  Acetaldehyde <=> Acetate. Acetaldehyde + NADP+ + H2O <=> Acetate + NADPH + H+ (R00711, EC 1.2.1.-). Catalysed by aldehyde dehydrogenase: MME58_02800.
  Glycolate <=> Glyoxylate. Glycolate + NADP+ <=> Glyoxylate + NADPH + H+ (R00465, EC 1.1.1.79). Catalysed by glyoxylate/hydroxypyruvate/2-ketogluconate reductase: MME58_05175; glyoxylate/hydroxypyruvate reductase: MME58_00380.
  Glycolate <=> Glyoxylate. Glycolate + Oxygen <=> Glyoxylate + Hydrogen peroxide (R00475, EC 1.1.3.15). Catalysed by glycolate dehydrogenase FAD-linked subunit: glcD (MME58_17050); glycolate dehydrogenase FAD-binding subunit: glcE (MME58_17055); glycolate dehydrogenase iron-sulfur subunit: glcF (MME58_17060).
  Glycolate <=> Glyoxylate. Glycolate + Acceptor <=> Glyoxylate + Reduced acceptor (R00476, EC 1.1.99.14). Catalysed by glycolate dehydrogenase FAD-linked subunit: glcD; glycolate dehydrogenase FAD-binding subunit: glcE; glycolate dehydrogenase iron-sulfur subunit: glcF.
  Succinate <=> Succinyl-CoA. Succinyl-CoA + Acetate <=> Acetyl-CoA + Succinate (R10343, EC 2.8.3.18). Catalysed by succinyl-CoA:acetate CoA-transferase: MME58_25685.
  Fumarate + Acetoacetate <=> 4-Fumarylacetoacetate. Acetoacetate + Fumarate <=> 4-Fumarylacetoacetate + H2O (R01364, EC 3.7.1.2). Catalysed by fumarylacetoacetase: fahA (MME58_17025).
  (S)-Malate <=> Glyoxylate. (S)-Malate + CoA <=> Acetyl-CoA + H2O + Glyoxylate (R00472, EC 2.3.3.9). Catalysed by malate synthase: MME58_24015.
  Pyruvate <=> Phosphoenolpyruvate. ATP + Pyruvate <=> ADP + Phosphoenolpyruvate (R00200, EC 2.7.1.40). Catalysed by pyruvate kinase: pyk (MME58_20625).
  Pyruvate <=> Acetyl-CoA. Pyruvate + CoA + NAD+ <=> Acetyl-CoA + CO2 + NADH + H+ (R00209, EC 1.2.1.104). Catalysed by pyruvate dehydrogenase E1 component: aceE (MME58_02225), aceE (MME58_07900); dihydrolipoyl dehydrogenase: lpdA (MME58_10320); pyruvate dehydrogenase E2 component (dihydrolipoyllysine-residue acetyltransferase): aceF (MME58_02220).
  Succinate semialdehyde <=> Succinate. Succinate semialdehyde + NAD+ + H2O <=> Succinate + NADH + H+ (R00713, EC 1.2.1.16, 1.2.1.24). Catalysed by succinate-semialdehyde dehydrogenase / glutarate-semialdehyde dehydrogenase: gabD, MME58_00385, MME58_12700; succinate-semialdehyde dehydrogenase: MME58_12600.
  Succinate semialdehyde <=> Succinate. Succinate semialdehyde + NADP+ + H2O <=> Succinate + NADPH + H+ (R00714, EC 1.2.1.16, 1.2.1.79). Catalysed by succinate-semialdehyde dehydrogenase / glutarate-semialdehyde dehydrogenase: gabD, MME58_00385, MME58_12700; succinate-semialdehyde dehydrogenase: MME58_12600.
  L-Glutamate <=> L-Glutamine. 2 L-Glutamate + NADP+ <=> L-Glutamine + 2-Oxoglutarate + NADPH + H+ (R00114, EC 1.4.1.13). Catalysed by glutamate synthase (NADPH) large chain: gltB; glutamate synthase (NADPH) small chain: MME58_01685.
  L-Glutamate <=> 2-Oxoglutarate. L-Glutamate + NAD+ + H2O <=> 2-Oxoglutarate + Ammonia + NADH + H+ (R00243, EC 1.4.1.2). Catalysed by glutamate dehydrogenase: MME58_08385.
  2-Oxoglutarate <=> Succinyl-CoA. 2-Oxoglutarate + CoA + NAD+ <=> Succinyl-CoA + CO2 + NADH + H+ (R08549, EC 1.2.1.105). Catalysed by 2-oxoglutarate dehydrogenase E1 component: MME58_10310; dihydrolipoyl dehydrogenase: lpdA; 2-oxoglutarate dehydrogenase E2 component (dihydrolipoamide succinyltransferase): odhB (MME58_10315).
  4-Aminobutanoate <=> Succinate semialdehyde. 4-Aminobutanoate + 2-Oxoglutarate <=> Succinate semialdehyde + L-Glutamate (R01648, EC 2.6.1.19). Catalysed by 4-aminobutyrate aminotransferase / (S)-3-amino-2-methylpropionate transaminase / 5-aminovalerate transaminase: gabT; 5-aminovalerate/4-aminobutyrate aminotransferase: gabT.
  L-Glutamate <=> L-Glutamyl-tRNA(Glu). tRNA(Glu) + L-Glutamate + ATP <=> L-Glutamyl-tRNA(Glu) + Diphosphate + AMP (R05578, EC 6.1.1.17). Catalysed by glutamyl-tRNA synthetase: gltX (MME58_10130).
  L-Glutamyl-tRNA(Glu) <=> (S)-4-Amino-5-oxopentanoate. L-Glutamyl-tRNA(Glu) + NADPH + H+ <=> (S)-4-Amino-5-oxopentanoate + tRNA(Glu) + NADP+ (R04109, EC 1.2.1.70). Catalysed by glutamyl-tRNA reductase: hemA (MME58_04690).
  (S)-4-Amino-5-oxopentanoate <=> 5-Aminolevulinate. 5-Aminolevulinate <=> (S)-4-Amino-5-oxopentanoate (R02272, EC 5.4.3.8). Catalysed by glutamate-1-semialdehyde 2,1-aminomutase: MME58_12820, hemL (MME58_22275).

The pathway described above: Microbial metabolism in diverse environments - Pseudomonas syringae pv. tagetis
KEGG pathway psyi01120
Class: Pathway map
